KBase model GCF_001586195.1: Pyruvate metabolism
Organism: Solibacillus silvestris
5 reactions and 5 genes.
The model file names no subsystems; reactions are grouped by the subsystem or pathway that their identifiers have in BiGG, VMH, KEGG or MetaCyc, so a group may be only a fragment of its pathway.

1. (S)-lactaldehyde:NAD+ oxidoreductase (rxn01053_c0), EC 1.2.1.-, 1.2.1.21, 1.2.1.22
   H2O + NAD + L-Lactaldehyde <=> NADH + 2 H+ + L-Lactate  (cytosol)
   Genes: SOLI23_RS00480

2. (R)-S-Lactoylglutathione hydrolase (rxn01274_c0), EC 3.1.2.6
   H2O + (R)-S-Lactoylglutathione => GSH + H+ + D-Lactate  (cytosol)
   Genes: SOLI23_RS06815

3. acetyl-CoA:glyoxylate C-acetyltransferase (thioester-hydrolysing, carboxymethyl-forming) (rxn00330_c0), EC 2.3.3.9, 4.1.3.2
   H2O + Acetyl-CoA + Glyoxalate => CoA + H+ + L-Malate  (cytosol)
   Genes: SOLI23_RS17745

4. (S)-Malate:(acceptor) oxidoreductase (rxn00935_c0), EC 1.1.5.4
   FAD + H+ + L-Malate <=> Oxaloacetate + FADH2  (cytosol)
   Genes: SOLI23_RS17990

5. (S)-Malate:NADP+ oxidoreductase(oxaloacetate-decarboxylating) (rxn00161_c0), EC 1.1.1.40
   NADP + L-Malate => NADPH + CO2 + Pyruvate  (cytosol)
   Genes: SOLI23_RS05365

Genes: SOLI23_RS17990, SOLI23_RS00480, SOLI23_RS05365, SOLI23_RS06815, SOLI23_RS17745